Cardiolipin Biosynthesis CL(18:0/22:5(7Z,10Z,13Z,16Z,19Z)/14:0/18:0) (SMP0213470, PW215163)

Organism: Homo sapiens
Category: Metabolite Pathway / Metabolic

Reactions among these elements
1. Dihydroxyacetone phosphate + NADH => Glycerol 3-phosphate + NAD; catalysed by Glycerol-3-phosphate dehydrogenase [NAD(+)], cytoplasmic (GPD1)
2. LysoPA(18:0/0:0) + Clupanodonoyl-CoA => PA(18:0/22:5(7Z,10Z,13Z,16Z,19Z)) + Coenzyme A; catalysed by 1-Acyl-sn-glycerol-3-phosphate acyltransferase epsilon (AGPAT5)
3. Cytidine triphosphate + PA(18:0/22:5(7Z,10Z,13Z,16Z,19Z)) => Pyrophosphate + CDP-DG(18:0/22:5(7Z,10Z,13Z,16Z,19Z)); catalysed by Phosphatidate cytidylyltransferase 2 (CDS2)
4. CDP-DG(18:0/22:5(7Z,10Z,13Z,16Z,19Z)) + Glycerol 3-phosphate => PGP(18:0/22:5(7Z,10Z,13Z,16Z,19Z)) + Cytidine monophosphate; catalysed by CDP-diacylglycerol--glycerol-3-phosphate 3-phosphatidyltransferase, mitochondrial (PGS1)

Proteins
Glycerol-3-phosphate dehydrogenase [NAD(+)], cytoplasmic (GPD1, P21695); 1-Acyl-sn-glycerol-3-phosphate acyltransferase epsilon (AGPAT5, Q9NUQ2); Phosphatidate cytidylyltransferase 2 (CDS2, O95674); CDP-diacylglycerol--glycerol-3-phosphate 3-phosphatidyltransferase, mitochondrial (PGS1, Q32NB8); Phosphatidylglycerophosphatase and protein-tyrosine phosphatase 1 (PTPMT1, Q8WUK0); Cardiolipin synthase (CRLS1, Q9UJA2); Glycerol-3-phosphate acyltransferase

Genes in the diagram
GPAM

Metabolites
CDP-DG(14:0/18:0); CDP-DG(18:0/22:5(7Z,10Z,13Z,16Z,19Z)); Clupanodonoyl-CoA; Coenzyme A; Cytidine monophosphate; Cytidine triphosphate; Dihydroxyacetone phosphate; Glycerol 3-phosphate; Heptadecanoyl-CoA; Hydrogen Ion; LysoPA(18:0/0:0); NAD; NADH; PA(18:0/22:5(7Z,10Z,13Z,16Z,19Z)); PG(16:0/16:0); PGP(18:0/22:5(7Z,10Z,13Z,16Z,19Z)); Phosphate; Pyrophosphate; Water

Description
Cardiolipin (CL) is an important component of the inner mitochondrial membrane where it constitutes about 20% of the total lipid composition. It is essential for the optimal function of numerous enzymes that are involved in mitochondrial energy metabolism (Wikipedia). Cardiolipin biosynthesis occurs mainly in the mitochondria, but there also exists an alternative synthesis route for CDP-diacylglycerol that takes place in the endoplasmic reticulum. This second route may supplement this pathway. All membrane-localized enzymes are coloured dark green in the image. First, dihydroxyacetone phosphate (or glycerone phosphate) from glycolysis is used by the cytosolic enzyme glycerol-3-phosphate dehydrogenase [NAD(+)] to synthesize sn-glycerol 3-phosphate. Second, the mitochondrial outer membrane enzyme glycerol-3-phosphate acyltransferase esterifies an acyl-group to the sn-1 position of sn-glycerol 3-phosphate to form 1-acyl-sn-glycerol 3-phosphate (lysophosphatidic acid or LPA). Third, the enzyme 1-acyl-sn-glycerol-3-phosphate acyltransferase converts LPA into phosphatidic acid (PA or 1,2-diacyl-sn-glycerol 3-phosphate) by esterifying an acyl-group to the sn-2 position of the glycerol backbone. PA is then transferred to the inner mitochondrial membrane to continue cardiolipin synthesis. Fourth, magnesium-dependent phosphatidate cytidylyltransferase catalyzes the conversion of PA into CDP-diacylglycerol. Fifth, CDP-diacylglycerol--glycerol-3-phosphate 3-phosphatidyltransferase synthesizes phosphatidylglycerophosphate (PGP). Sixth, phosphatidylglycerophosphatase and protein-tyrosine phosphatase dephosphorylates PGP to form phosphatidylglycerol (PG). Last, cardiolipin synthase catalyzes the synthesis of cardiolipin by transferring a phosphatidyl group from a second CDP-diacylglycerol to PG. It requires a divalent metal cation cofactor.

References
PMID 16678169, PMID 21173190, PMID 22409430, PMID 16460752, PMID 24549054, PMID 7772607, PMID 14702039, PMID 17974005